tarmod3 (hongzhonglu/AlphaGEM), a genome-scale metabolic model of Saccharomyces cerevisiae S288C: subsystems with one or two reactions

Transport [e, ce]
- zymosterol [extracellular space] <=> zymosterol [ce]. zymosterol transport, encoded by Q9C0Y5 or P41820. PMID 12077145.

Ascospore biosynthesis
- H+ + NADPH + trans-2,trans-4-dodecadienoyl-CoA => NADP(+) + trans-dodec-3-enoyl-CoA in the compartment p. 2,4-dienoyl-CoA reductase (trans-2,trans-4-dodecadienoyl-CoA) (EC 1.3.1.34), encoded by Q9URX0 or O74470 or Q9Y6Z9 or O74628 or Q10216. PMID 12697341.
- H+ + NADPH + trans-2,trans-4-tetradecadienoyl-CoA => NADP(+) + trans-tetradec-3-enoyl-CoA in the compartment p. 2,4-dienoyl-CoA reductase (trans-2,trans-4-tetradecadienoyl-CoA) (EC 1.3.1.34), encoded by Q9URX0 or O74470 or Q9Y6Z9 or O74628 or Q10216. PMID 12697341.

Superoxide metabolism
- 2 H+ + 2 superoxide => hydrogen peroxide + oxygen in the mitochondrion. superoxide:superoxide oxidoreductase (EC 1.15.1.1), encoded by Q9UQX0. added after new annotation (PR #142) | rxnDirection curated (PR #227)
- 2 H+ + 2 superoxide => hydrogen peroxide + oxygen in the cytosol. superoxide:superoxide oxidoreductase (EC 1.15.1.1), encoded by P28758. added after new annotation (PR #142) | rxnDirection curated (PR #227)

Transport [m, v]
- Zn(2+) [mitochondrion] <=> Zn(2+) [vacuole]. Zinc transporter YKE4, encoded by O13918. added after new annotation (PR #142)

Other
- NADP(+) + (S)-benzoin <=> H+ + NADPH + benzil in the cytosol. Benzil reductase ((S)-benzoin forming) IRC24 (EC 1.1.1.320) (Increased recombination centers protein 24), encoded by Q9Y6Z9 or O14351. added after new annotation (PR #142)
- H2O + Benzamide <=> ammonium + Benzoate in the cytosol. Acylamide aminohydrolase (EC 3.5.1.4), encoded by Q8TFF9 or O59805. added after new annotation (PR #142)

Threonylcarbamoyladenosine metabolism
- ATP + bicarbonate + L-threonine => diphosphate + H2O + L-Threonylcarbamoyladenylate in the cytosol. ATP:L-threonyl,bicarbonate adenylyltransferase (EC 2.7.7.87), encoded by O94530. added after new annotation (PR #142)

Peptidyl-diphthamide biosynthetic process
- ammonium + ATP + Peptide diphthine => AMP + diphosphate + H+ + Peptide diphthamide in the cytosol. diphthine:ammonia ligase (AMP-forming) (EC 6.3.1.14), encoded by Q9USQ7. added after new annotation (PR #142)

DNA repair
- H2O + 8-oxo-dGTP => diphosphate + H+ + 8-oxo-dGMP in the compartment p. 8-oxo-dGTP diphosphohydrolase (EC 3.6.1.55), encoded by O13717. added after new annotation (PR #142) | model.S(608,3642) curated (PR #222) | rxnDirection curated (PR #227)

Ascorbate and aldarate metabolism
- 2 H2O + NAD + D-Glucuronolactone => 3 H+ + NADH + D-Glucarate in the cytosol. D-Glucuronolactone:NAD+ oxidoreductase (EC 1.2.1.3), encoded by Q9P7K9. added after new annotation (PR #142) | rxnDirection curated (PR #227)
- H2O + NAD + 4-Trimethylammoniobutanal <=> 2 H+ + NADH + 4-Trimethylammoniobutanoate in the cytosol. 4-Trimethylammoniobutanal:NAD+ 1-oxidoreductase; 4-Trimethylammoniobutanal:NAD+ oxidoreductase (EC 1.2.1.3), encoded by Q9P7K9. added after new annotation (PR #142) | model.S(601,3658) curated (PR #222)

Insect hormone biosynthesis
- H2O + NAD + 2-trans,6-trans-Farnesal <=> 2 H+ + NADH + Farnesoic acid in the cytosol. farnesal:NAD+ oxidoreductase (EC 1.2.1.3), encoded by Q9P7K9. added after new annotation (PR #142) | model.S(601,3668) curated (PR #222)

Taurine and hypotaurine metabolism
- H2O + cysteamine S-phosphate => phosphate + cysteamine in the cytosol. alkaline phosphatase (EC 3.1.3.-), no gene assigned. added after the Biolog update (PR #149); rhea:37251;cysteamine S-phosphate_P Source
- oxygen + cysteamine => H+ + hypotaurine in the cytosol. Cysteamine:oxygen oxidoreductase (EC 1.13.11.19), no gene assigned. added after the Biolog update (PR #149); rhea:14409;cysteamine S-phosphate_P Source